KBase model GCF_000189775.2: One carbon pool by folate
Organism: Thermoanaerobacterium xylanolyticum LX-11
8 reactions and 5 genes.
The model file names no subsystems; reactions are grouped by the subsystem or pathway that their identifiers have in BiGG, VMH, KEGG or MetaCyc, so a group may be only a fragment of its pathway.

- NADP + 5-Methyltetrahydrofolate ⇌ NADPH + H+ + 5-10-Methylenetetrahydrofolate in the cytosol. 5-methyltetrahydrofolate:NADP+ oxidoreductase (EC 1.5.1.20), encoded by THEXY_RS09365.
- NADP + 5-10-Methylenetetrahydrofolate ⇌ NADPH + 5-10-Methenyltetrahydrofolate in the cytosol. 5,10-methylenetetrahydrofolate:NADP+ oxidoreductase (EC 1.5.1.5), encoded by THEXY_RS06090.
- H2O + 5-10-Methenyltetrahydrofolate ⇌ H+ + 10-Formyltetrahydrofolate in the cytosol. 5,10-Methenyltetrahydrofolate 5-hydrolase(decyclizing) (EC 3.5.4.9), encoded by THEXY_RS01390 or THEXY_RS06090.
- ATP + Formate + Tetrahydrofolate ⇌ ADP + Phosphate + 10-Formyltetrahydrofolate in the cytosol. Formate:tetrahydrofolate ligase (ADP-forming) (EC 6.3.4.3), encoded by THEXY_RS01390.
- NH3 + 5-10-Methenyltetrahydrofolate → 2 H+ + 5-Formiminotetrahydrofolate in the cytosol. 5-Formiminotetrahydrofolate ammonia-lyase (cyclizing) (EC 4.3.1.4), encoded by THEXY_RS09860.
- NAD + 5-Methyltetrahydrofolate ⇌ NADH + H+ + 5-10-Methylenetetrahydrofolate in the cytosol. 5-methyltetrahydrofolate:NAD+ oxidoreductase (EC 1.5.1.20), encoded by THEXY_RS09365.
- NADP + Tetrahydrofolate ⇌ NADPH + H+ + Dihydrofolate in the cytosol. 5,6,7,8-Tetrahydrofolate:NADP+ oxidoreductase (EC 1.5.1.3), encoded by THEXY_RS01395.
- NADP + Dihydrofolate ⇌ NADPH + H+ + Folate in the cytosol. Dihydrofolate:NADP+ oxidoreductase (EC 1.5.1.3), encoded by THEXY_RS01395.